Amino sugar and nucleotide sugar metabolism in Yarrowia lipolytica
Subsystem of iYali_411 (rhto-GEM), a genome-scale metabolic model of Yarrowia lipolytica. It holds 23 reactions and 26 genes.

reaction | equation | compartment | EC | gene rule | PMID
galactokinase | ATP + D-galactose => ADP + alpha-D-galactose 1-phosphate + H+ | cytoplasm | 2.7.1.6 | YALI0C13090g | -
galactose-1-phosphate uridylyltransferase | alpha-D-galactose 1-phosphate + H+ + UTP => diphosphate + UDP-D-galactose | cytoplasm | 2.7.7.12 | YALI0F23947g | -
UDPglucose 4-epimerase | UDP-D-glucose <=> UDP-D-galactose | cytoplasm | 5.1.3.2, 5.1.3.3 | YALI0E26829g | -
UDPglucose--hexose-1-phosphate uridylyltransferase | alpha-D-galactose 1-phosphate + UDP-D-glucose <=> D-glucose 1-phosphate + UDP-D-galactose | cytoplasm | 2.7.7.12 | YALI0F23947g | -
phosphoglucomutase | D-glucose 6-phosphate <=> D-glucose 1-phosphate | cytoplasm | 5.4.2.2 | YALI0E02090g | 18042468, 8119301
UTP-glucose-1-phosphate uridylyltransferase | D-glucose 1-phosphate + H+ + UTP <=> diphosphate + UDP-D-glucose | cytoplasm | 2.7.7.9 | YALI0A02310g | 7588797
hexokinase (D-fructose:ATP) | ATP + D-fructose => ADP + D-fructose 6-phosphate + H+ | cytoplasm | 2.7.1.1 | YALI0B22308g | -
glucose-6-phosphate isomerase | D-glucose 6-phosphate <=> D-fructose 6-phosphate | cytoplasm | 5.3.1.9 | YALI0F07711g | 8435847
glutamine-fructose-6-phosphate transaminase | D-fructose 6-phosphate + L-glutamine => alpha-D-glucosamine 6-phosphate + L-glutamate | cytoplasm | 2.6.1.16 | YALI0B21428g | 2656689
N-acetylglucosamine-6-phosphate synthase | acetyl-CoA + alpha-D-glucosamine 6-phosphate <=> coenzyme A + H+ + N-acetyl-D-glucosamine 6-phosphate | cytoplasm | 2.3.1.4 | YALI0D20152g | 9867860
phosphoacetylglucosamine mutase | N-acetyl-D-glucosamine 6-phosphate <=> N-acetyl-alpha-D-glucosamine 1-phosphate | cytoplasm | 5.4.2.3 | YALI0E29579g | 8174553
UDP-N-acetylglucosamine diphosphorylase | H+ + N-acetyl-alpha-D-glucosamine 1-phosphate + UTP <=> diphosphate + UDP-N-acetyl-alpha-D-glucosamine | cytoplasm | 2.7.7.23 | YALI0E03146g | 16408321
chitin synthase | UDP-N-acetyl-alpha-D-glucosamine => chitin + H+ + UDP | cytoplasm | 2.4.1.16 | YALI0B16324g or YALI0C24354g or YALI0D03179g or YALI0D25938g or YALI0E10417g or YALI0E22198g or YALI0F28655g | 16408321
chitin deacetylase | chitin [cytoplasm] + H2O [cytoplasm] => acetate [cytoplasm] + chitosan [cell envelope] + H+ [cytoplasm] | several | 3.5.1.41 | YALI0F30833g | -
N-Acetyl-D-glucosamine-6-phosphate amidohydrolase | H2O + N-acetyl-D-glucosamine 6-phosphate => acetate + alpha-D-glucosamine 6-phosphate | cytoplasm | 3.5.1.25 | YALI0E20163g | -
phosphoglucosamine mutase | alpha-D-glucosamine 1-phosphate <=> alpha-D-glucosamine 6-phosphate | cytoplasm | 5.4.2.3 | YALI0E29579g | 8174553
mannose-6-phosphate isomerase | D-mannose 6-phosphate <=> D-fructose 6-phosphate | cytoplasm | 5.3.1.8 | YALI0B18348g | -
hexokinase (D-glucose:ATP) | ATP + D-glucose => ADP + D-glucose 6-phosphate + H+ | cytoplasm | 2.7.1.1, 2.7.1.2 | YALI0B22308g or YALI0E15488g | 6394965
hexokinase (D-mannose:ATP) | ATP + D-mannose => ADP + D-mannose 6-phosphate + H+ | cytoplasm | 2.7.1.1 | YALI0B22308g | -
phosphomannomutase | D-mannose 1-phosphate <=> D-mannose 6-phosphate | cytoplasm | 5.4.2.8 | YALI0D13112g | -
mannose-1-phosphate guanylyltransferase | D-mannose 1-phosphate + GTP + H+ => diphosphate + GDP-alpha-D-mannose | cytoplasm | 2.7.7.13 | YALI0C06490g | -
phosphopentomutase | alpha-D-ribose 1-phosphate <=> ribose-5-phosphate | cytoplasm | 5.4.2.2, 5.4.2.7 | YALI0E02090g or YALI0E02244g | -
ATP:D-glucosamine 6-phosphotransferase | ATP + D-glucosamine => ADP + alpha-D-glucosamine 6-phosphate + H+ | cytoplasm | 2.7.1.1 | YALI0B22308g or YALI0E15488g or YALI0E20207g | -

Genes: YALI0F30833g, YALI0B16324g, YALI0C24354g, YALI0D03179g, YALI0D25938g, YALI0E10417g, YALI0E22198g, YALI0F28655g, YALI0C13090g, YALI0F23947g, YALI0F07711g, YALI0B21428g, YALI0B22308g, YALI0E15488g, YALI0C06490g, YALI0B18348g, YALI0D20152g, YALI0E29579g, YALI0E02090g, YALI0D13112g, YALI0E02244g, YALI0E03146g, YALI0E26829g, YALI0A02310g, YALI0E20207g, YALI0E20163g